A KEGG organism pathway
Organism: Moritella sp. 24 (Prokaryotes > Bacteria > other Gammaproteobacteria > Alteromonadales)
Derived from the reference map by orthology, which does not show that the pathway is active here.
Only part of this genome's gene assignments is listed here.

[Reactions]
- Itaconate <=> Itaconyl-CoA. ATP + Itaconate + CoA <=> ADP + Orthophosphate + Itaconyl-CoA (R02404, EC 6.2.1.5). Catalysed by succinyl-CoA synthetase alpha subunit: sucD (HWV00_09285); succinyl-CoA synthetase beta subunit: sucC (HWV00_09280).

Name of this pathway: C5-Branched dibasic acid metabolism - Moritella sp. 24
KEGG pathway mori00660
Class: Metabolism > Carbohydrate metabolism
